Path2Models BMID000000141664: Butanoate metabolism
Organism: Ruminococcus albus (strain ATCC 27210 / DSM 20455 / JCM 14654 / NCDO 2250 / 7)
8 reactions and 8 genes.
The model assigns no subsystems; reactions are grouped by the KEGG pathway of their KEGG reaction, so a group may be only a fragment of its pathway. Arrows are two-way because the pipeline did not curate directions.

reaction | equation | compartment | EC | gene rule | PMID
(S)-3-Hydroxybutanoyl-CoA:NADP+ oxidoreductase | H(+) + acetoacetyl-CoA(4-) + NADPH <=> (S)-3-hydroxybutanoyl-CoA(4-) + NADP(+) | intracellular | 1.1.1.157, 1.1.1.35 | Rumal_1932 | -
(S)-3-Hydroxybutanoyl-CoA:NAD+ oxidoreductase | H(+) + NADH(2-) + acetoacetyl-CoA(4-) <=> (S)-3-hydroxybutanoyl-CoA(4-) + NAD(+) | intracellular | 1.1.1.157, 1.1.1.211, 1.1.1.35 | Rumal_1932 | -
butanal:NAD+ oxidoreductase (CoA-acylating) | H(+) + NADH(2-) + butanoyl-CoA <=> butanal + CoA + NAD(+) | intracellular | 1.2.1.10, 1.2.1.57 | Rumal_3401 | -
R03544 | H(+) + NADH(2-) + butanal <=> butan-1-ol + NAD(+) | intracellular | 1.1.1.- | Rumal_1615 | -
R03545 | H(+) + butanal + NADPH <=> butan-1-ol + NADP(+) | intracellular | 1.1.1.- | Rumal_1615 | -
pyruvate:pyruvate acetaldehydetransferase (decarboxylating) | H(+) + 2 pyruvate <=> CO(2) + 2-acetyllactate | intracellular | 2.2.1.6, 4.1.3.18 | Rumal_0494 or Rumal_0496 or Rumal_0605 | -
pyruvate:ferredoxin 2-oxidoreductase (CoA-acetylating) | H(+) + CO(2) + reduced ferredoxin + acetyl-CoA(4-) <=> CoA + oxidized ferredoxin + pyruvate | intracellular | 1.2.7.-, 1.2.7.1 | Rumal_1173 or Rumal_0032 | -
Acetyl-CoA:formate C-acetyltransferase | CoA + pyruvate <=> acetyl-CoA(4-) + formate | intracellular | 1.97.1.4, 2.3.1.54 | Rumal_1173 | -